Organism: Escherichia coli S88
Category: Metabolite Pathway / Metabolic
Propagated by homology from SMP0002079

Summary
The assembly of a biotin-carboxyl carrier protein starts with a biotin carboxyl carrier protein monomer interacting with an ATP, and a biotin through a biotin -acetyl-coa-carboxylase ligase resulting in the release of a hydrogen ion, an AMP, a diphosphate and a biotynylated BCCP monomer. The latter compound reacts spontaneously to create a biotinylated BCCP dimer. This compound in turn reacts with a hydrogen carbonate and an ATP driven biotin carboxylase resulting in the release of ADP, a hydrogen Ion , a phosphate and a carboxylated biotinylated BCCP dimer. This complex can be degraded by reacting with water, an acetyl0CoA, and an ATP driven acetyl-CoA carboxyltransferase resulting in the release of a hydrogen ion, a phosphate, an ADP, a malonyl-CoA and a biotynylated BCCP dimer

References
PMID 3899863, PMID 3536662, PMID 8265357, PMID 3040739, PMID 3040734, PMID 9205837, PMID 1355089, PMID 9339543, PMID 9278503, PMID 1682920, PMID 1370469, PMID 2660106, PMID 2575489

Pathway: Biotin-Carboxyl Carrier Protein Assembly (SMP0362123, PW367952)